Nostoc-punctiforme (paromita98/RECONSTRUCTION-OF-GENOME-SCALE-METABOLIC-MODEL): L-arabinose degradation IV
Organism: Nostoc punctiforme
5 reactions and 2 genes.

1. Glycolate:NADP+ oxidoreductase (rxn00324_c0), EC 1.1.1.26
   NADP + Glycolate <-> H+ + Glyoxalate + NADPH  (cytosol)
   Genes: NC_010628_1_7270414_7271361

2. Glycolate:NAD+ oxidoreductase (rxn00512_c0), EC 1.1.1.26
   NAD + Glycolate -> H+ + Glyoxalate + NADH  (cytosol)
   Genes: NC_010628_1_7270414_7271361

3. D-Glycerate:NAD+ 2-oxidoreductase (rxn01011_c0), EC 1.1.1.26
   NAD + Glycerate <-> H+ + NADH + Hydroxypyruvate  (cytosol)

4. L-Arabinono-1,4-lactone lactonohydrolase (rxn01830_c0), EC 3.1.1.15
   H2O + L-Arabinono-1,4-lactone <-> H+ + L-Arabinonate  (cytosol)

5. L-Arabinonate hydro-lyase (rxn01828_c0), EC 4.2.1.25
   L-Arabinonate -> H2O + 2-Dehydro-3-deoxy-L-pentonate  (cytosol)
   Genes: NC_010628_1_4774024_4772336